One subsystem of Model Exported from COBRA Toolbox (VorholtLab/PhyllosphereDynamics), a genome-scale metabolic model of an organism or community that the file does not name: 3 reactions and 8 genes.

- 2 Hydrogen peroxide -> 2 H_2O + O_2 in the cytosol. Catalase (EC 1.11.1.21, 1.11.1.6), encoded by WP_062445318.1 or WP_082447380.1.
- 2 H+ + 2 Superoxide anion -> Hydrogen peroxide + O_2 in the cytosol. Superoxide dismutase (EC 1.15.1.1), encoded by WP_062425801.1 or WP_062441784.1.
- Hydrogen peroxide + Reduced thioredoxin -> 2 H_2O + Oxidized thioredoxin in the cytosol. Hydrogen peroxide reductase (thioredoxin) (EC 1.11.1.15, 1.11.1.16), encoded by WP_062424674.1 or WP_062441581.1 or WP_062444408.1 or (WP_062424674.1 and WP_062441581.1) or (WP_062441581.1 and WP_062443852.1).

Genes: WP_062445318.1, WP_082447380.1, WP_062425801.1, WP_062441784.1, WP_062424674.1, WP_062441581.1, WP_062444408.1, WP_062443852.1

Subsystem: ROS detoxification